Cardiolipin Biosynthesis CL(16:0/i-16:0/22:0/24:0) (SMP0208596)

Organism: Homo sapiens
Category: Metabolite Pathway / Metabolic

Description
Cardiolipin (CL) is an important component of the inner mitochondrial membrane where it constitutes about 20% of the total lipid composition. It is essential for the optimal function of numerous enzymes that are involved in mitochondrial energy metabolism (Wikipedia). Cardiolipin biosynthesis occurs mainly in the mitochondria, but there also exists an alternative synthesis route for CDP-diacylglycerol that takes place in the endoplasmic reticulum. This second route may supplement this pathway. All membrane-localized enzymes are coloured dark green in the image. First, dihydroxyacetone phosphate (or glycerone phosphate) from glycolysis is used by the cytosolic enzyme glycerol-3-phosphate dehydrogenase [NAD(+)] to synthesize sn-glycerol 3-phosphate. Second, the mitochondrial outer membrane enzyme glycerol-3-phosphate acyltransferase esterifies an acyl-group to the sn-1 position of sn-glycerol 3-phosphate to form 1-acyl-sn-glycerol 3-phosphate (lysophosphatidic acid or LPA). Third, the enzyme 1-acyl-sn-glycerol-3-phosphate acyltransferase converts LPA into phosphatidic acid (PA or 1,2-diacyl-sn-glycerol 3-phosphate) by esterifying an acyl-group to the sn-2 position of the glycerol backbone. PA is then transferred to the inner mitochondrial membrane to continue cardiolipin synthesis. Fourth, magnesium-dependent phosphatidate cytidylyltransferase catalyzes the conversion of PA into CDP-diacylglycerol. Fifth, CDP-diacylglycerol--glycerol-3-phosphate 3-phosphatidyltransferase synthesizes phosphatidylglycerophosphate (PGP). Sixth, phosphatidylglycerophosphatase and protein-tyrosine phosphatase dephosphorylates PGP to form phosphatidylglycerol (PG). Last, cardiolipin synthase catalyzes the synthesis of cardiolipin by transferring a phosphatidyl group from a second CDP-diacylglycerol to PG. It requires a divalent metal cation cofactor.

Reactions among these elements
1. Dihydroxyacetone phosphate + NADH => Glycerol 3-phosphate + NAD; catalysed by Glycerol-3-phosphate dehydrogenase [NAD(+)], cytoplasmic (GPD1)

Proteins
Glycerol-3-phosphate dehydrogenase [NAD(+)], cytoplasmic (GPD1, P21695); 1-Acyl-sn-glycerol-3-phosphate acyltransferase epsilon (AGPAT5, Q9NUQ2); Phosphatidate cytidylyltransferase 2 (CDS2, O95674); CDP-diacylglycerol--glycerol-3-phosphate 3-phosphatidyltransferase, mitochondrial (PGS1, Q32NB8); Phosphatidylglycerophosphatase and protein-tyrosine phosphatase 1 (PTPMT1, Q8WUK0); Cardiolipin synthase (CRLS1, Q9UJA2); Glycerol-3-phosphate acyltransferase

Genes in the diagram
GPAM

Metabolites
CDP-DG(22:0/24:0); Coenzyme A; Cytidine monophosphate; Cytidine triphosphate; Dihydroxyacetone phosphate; Glycerol 3-phosphate; Hydrogen Ion; Isohexadecanoyl-CoA; LysoPA(16:0/0:0); NAD; NADH; PG(16:0/16:0); Phosphate; Pyrophosphate; Water

References
PMID 16678169, PMID 21173190, PMID 22409430, PMID 16460752, PMID 24549054, PMID 7772607, PMID 14702039, PMID 17974005